Purine metabolism in Bacteroides sp. CAG:770
Subsystem of 1262751.0 (lanl/friendlyNets), a genome-scale metabolic model of Bacteroides sp. CAG:770. It holds 61 reactions and 39 genes.
The model file names no subsystems; reactions are grouped by the subsystem or pathway that their identifiers have in BiGG, VMH, KEGG or MetaCyc, so a group may be only a fragment of its pathway.

1. XTP pyrophosphohydrolase, EC 3.6.1.-, 3.6.1.19, 3.6.1.66
   XTP + H2O -> XMP + PPi + 2 H+  (cytosol)
   Genes: CDC65590.1

2. Xanthosine-5'-phosphate:L-glutamine amido-ligase (AMP-forming), EC 6.3.5.2
   L-Glutamine + H2O + ATP + XMP -> PPi + AMP + L-Glutamate + 3 H+ + GMP  (cytosol)
   Genes: CDC65360.1 or CDC65360.1

3. Guanosine 5'-monophosphate phosphohydrolase, EC 3.1.3.5
   GMP + H2O -> Guanosine + Phosphate  (cytosol)
   Genes: CDC63685.1 or CDC64735.1 or CDC63390.1

4. guanosine:phosphate alpha-D-ribosyltransferase, EC 2.4.2.1, 2.4.2.15
   Phosphate + Guanosine <-> Guanine + Ribose 1-phosphate  (cytosol)
   Genes: CDC64784.1 or CDC63371.1

5. GMP:diphosphate 5-phospho-alpha-D-ribosyltransferase, EC 2.4.2.22, 2.4.2.7, 2.4.2.8
   PRPP + Guanine -> PPi + H+ + GMP  (cytosol)
   Genes: CDC63901.1

6. ATP:GMP phosphotransferase, EC 2.7.4.8
   ATP + H+ + GMP <-> ADP + GDP  (cytosol)
   Genes: CDC65373.1

7. Deoxyguanosine:orthophosphate ribosyltransferase, EC 2.4.2.1, 2.4.2.4
   Phosphate + Deoxyguanosine <-> Guanine + deoxyribose-1-phosphate  (cytosol)
   Genes: CDC64784.1 or CDC63371.1

8. Deoxyadenosine:orthophosphate ribosyltransferase, EC 2.4.2.1
   Phosphate + Deoxyadenosine <-> deoxyribose-1-phosphate + Adenine  (cytosol)
   Genes: CDC64784.1 or CDC63371.1

9. AMP:diphosphate phospho-D-ribosyltransferase, EC 2.4.2.7, 2.4.2.8
   Adenine + PRPP -> PPi + AMP + H+  (cytosol)
   Genes: CDC63540.1

10. Adenosine:phosphate alpha-D-ribosyltransferase, EC 2.4.2.1
   Phosphate + Adenosine <-> Adenine + Ribose 1-phosphate  (cytosol)
   Genes: CDC64784.1 or CDC63371.1

11. inosine:phosphate alpha-D-ribosyltransferase, EC 2.4.2.1, 2.4.2.15
   Inosine + Phosphate <-> Ribose 1-phosphate + HYXN  (cytosol)
   Genes: CDC64784.1 or CDC63371.1

12. IMP:diphosphate phospho-D-ribosyltransferase, EC 2.4.2.8
   PRPP + HYXN -> IMP + PPi + H+  (cytosol)
   Genes: CDC63901.1

13. IMP:L-aspartate ligase (GDP-forming), EC 6.3.4.4
   GTP + L-Aspartate + IMP -> Phosphate + GDP + 2 H+ + Adenylosuccinate  (cytosol)
   Genes: CDC64578.1

14. N6-(1,2-dicarboxyethyl)AMP AMP-lyase (fumarate-forming), EC 4.3.2.2
   Adenylosuccinate <-> Fumarate + AMP  (cytosol)
   Genes: CDC65770.1 or CDC65770.1

15. 1-(5'-Phosphoribosyl)-5-amino-4-(N-succinocarboxamide)-imidazole AMP-lyase, EC 4.3.2.2
   SAICAR <-> H+ + Fumarate + AICAR  (cytosol)
   Genes: CDC65770.1

16. 1-(5'-Phosphoribosyl)-5-amino-4-imidazolecarboxamide:pyrophosphate phosphoribosyltransferase, EC 2.4.2.7
   AICAR + PPi + H+ <-> 5-Amino-4-imidazolecarboxyamide + PRPP  (cytosol)
   Genes: CDC63540.1

17. 5-phosphoribosylamine:diphosphate phospho-alpha-D-ribosyltransferase (glutamate-amidating), EC 2.4.2.14
   H2O + L-Glutamine + PRPP -> 5-Phosphoribosylamine + PPi + L-Glutamate + H+  (cytosol)
   Genes: CDC63571.1

18. 5-Phospho-D-ribosylamine:glycine ligase (ADP-forming), EC 6.3.4.13
   ATP + Glycine + 5-Phosphoribosylamine -> ADP + Phosphate + H+ + GAR  (cytosol)
   Genes: CDC63574.1

19. 10-Formyltetrahydrofolate:5'-phosphoribosylglycinamide formyltransferase, EC 2.1.2.2
   10-Formyltetrahydrofolate + GAR <-> H+ + Tetrahydrofolate + N-Formyl-GAR  (cytosol)
   Genes: CDC63926.1

20. 10-Formyltetrahydrofolate:5'-phosphoribosyl-5-amino-4-imidazolecarboxamide formyltransferase, EC 2.1.2.3
   10-Formyltetrahydrofolate + AICAR <-> Tetrahydrofolate + FAICAR  (cytosol)
   Genes: CDC63573.1

21. IMP 1,2-hydrolase (decyclizing), EC 2.1.2.3, 3.5.4.10
   H2O + IMP <-> FAICAR  (cytosol)
   Genes: CDC63573.1

22. 5'-Phosphoribosylformylglycinamide:L-glutamine amido-ligase (ADP-forming), EC 6.3.5.3
   H2O + ATP + L-Glutamine + N-Formyl-GAR -> ADP + Phosphate + L-Glutamate + H+ + 5'-Phosphoribosylformylglycinamidine  (cytosol)
   Genes: CDC63569.1 and CDC63569.1

23. 2-(Formamido)-N1-(5-phosphoribosyl)acetamidine cyclo-ligase (ADP-forming), EC 6.3.3.1
   5'-Phosphoribosylformylglycinamidine + ATP -> AIR + ADP + Phosphate + H+  (cytosol)
   Genes: CDC63572.1

24. 5-amino-1-(5-phospho-D-ribosyl)imidazole:carbon-dioxide ligase (ADP-forming), EC 6.3.4.18
   ATP + H2CO3 + AIR -> ADP + Phosphate + H+ + 5-phosphoribosyl-5-carboxyaminoimidazole  (cytosol)
   Genes: CDC63568.1

25. 5-carboxyamino-1-(5-phospho-D-ribosyl)imidazole carboxymutase, EC 5.4.99.18
   5-phosphoribosyl-5-carboxyaminoimidazole <-> 5'-Phosphoribosyl-4-carboxy-5-aminoimidazole  (cytosol)
   Genes: CDC63566.1

26. 1-(5-Phosphoribosyl)-5-amino-4-carboxyimidazole:L-aspartate ligase (ADP-forming), EC 6.3.2.6
   5'-Phosphoribosyl-4-carboxy-5-aminoimidazole + ATP + L-Aspartate -> SAICAR + ADP + Phosphate + H+  (cytosol)
   Genes: CDC63570.1 or CDC64805.1

27. XMP:pyrophosphate phosphoribosyltransferase, EC 2.4.2.22, 2.4.2.8
   XAN + PRPP -> PPi + H+ + XMP  (cytosol)
   Genes: CDC64079.1

28. Xanthosine 5'-phosphate phosphohydrolase, EC 3.1.3.5
   H2O + XMP -> Xanthosine + Phosphate  (cytosol)
   Genes: CDC63390.1 or CDC63685.1 or CDC64735.1

29. Xanthosine:orthophosphate ribosyltransferase, EC 2.4.2.-, 2.4.2.1
   Phosphate + Xanthosine <-> XAN + Ribose 1-phosphate  (cytosol)
   Genes: CDC64784.1 or CDC63371.1

30. IMP:NAD+ oxidoreductase, EC 1.1.1.205
   H2O + NAD + IMP <-> NADH + H+ + XMP  (cytosol)
   Genes: CDC63333.1

31. Inosine 5'-monophosphate phosphohydrolase, EC 3.1.3.5, 3.1.3.99
   H2O + IMP -> Phosphate + Inosine  (cytosol)
   Genes: CDC63390.1 or CDC63685.1 or CDC64735.1

32. Deoxyinosine:orthophosphate ribosyltransferase, EC 2.4.2.1, 2.4.2.4
   Phosphate + Deoxyinosine <-> HYXN + deoxyribose-1-phosphate  (cytosol)
   Genes: CDC64784.1 or CDC63371.1

33. guanosine-3',5'-bis(diphosphate) 3'-diphosphohydrolase, EC 3.1.7.2
   Guanosine 3',5'-bis(diphosphate) + H2O -> PPi + GDP  (cytosol)
   Genes: CDC63216.1 or CDC64728.1

34. Inosine 5'-triphosphate pyrophosphohydrolase, EC 3.6.1.-, 3.6.1.19, 3.6.1.8
   ITP + H2O -> PPi + 2 H+ + IMP  (cytosol)
   Genes: CDC65590.1

35. ATP:AMP phosphotransferase, EC 2.7.4.3
   ATP + AMP + H+ <-> 2 ADP  (cytosol)
   Genes: CDC63900.1

36. 2'-Deoxyguanosine 5'-triphosphate:oxydized-thioredoxin 2'-oxidoreductase, EC 1.17.4.2
   GTP + trdrd -> H2O + dGTP + trdox  (cytosol)
   Genes: CDC64924.1 or CDC66165.1

37. dGTP:pyruvate 2-O-phosphotransferase, EC 2.7.1.40
   dGTP + Pyruvate <-> dGDP + Phosphoenolpyruvate + H+  (cytosol)
   Genes: CDC63456.1

38. dATP:pyruvate 2-O-phosphotransferase, EC 2.7.1.40
   Pyruvate + dATP <-> Phosphoenolpyruvate + H+ + dADP  (cytosol)
   Genes: CDC63456.1

39. ATP:dAMP phosphotransferase, EC 2.7.4.11, 2.7.4.3
   ATP + H+ + dAMP <-> ADP + dADP  (cytosol)
   Genes: CDC63900.1

40. ATP:(d)GMP phosphotransferase, EC 2.7.4.12, 2.7.4.8
   ATP + H+ + dGMP <-> ADP + dGDP  (cytosol)
   Genes: CDC65373.1

41. 2'-Deoxyguanosine 5'-triphosphate diphosphohydrolase, EC 3.6.1.-, 3.6.1.19
   H2O + dGTP -> PPi + 2 H+ + dGMP  (cytosol)
   Genes: CDC64467.1

42. 2'-Deoxyguanosine 5'-monophosphate phosphohydrolase, EC 3.1.3.5
   dGMP + H2O -> Deoxyguanosine + Phosphate  (cytosol)
   Genes: CDC63390.1 or CDC63685.1 or CDC64735.1

43. ATP:deoxyguanosine 5'-phosphotransferase, EC 2.7.1.113
   ATP + Deoxyguanosine -> ADP + H+ + dGMP  (cytosol)
   Genes: (CDC63888.1 or CDC66128.1) and (CDC63888.1 or CDC66128.1)

44. Adenosine 5'-monophosphate phosphohydrolase, EC 3.1.3.5
   H2O + AMP -> Phosphate + Adenosine  (cytosol)
   Genes: CDC63685.1 or CDC64735.1 or CDC63390.1

45. ADPribose ribophosphohydrolase, EC 3.6.1.-, 3.6.1.13, 3.6.1.21
   ADPribose + H2O -> AMP + 2 H+ + ribose-5-phosphate  (cytosol)
   Genes: CDC65388.1

46. ATP:sulfate adenylyltransferase, EC 2.7.7.4
   ATP + Sulfate -> PPi + APS  (cytosol)
   Genes: CDC63266.1 or CDC63265.1

47. ATP:adenylylsulfate 3'-phosphotransferase, EC 2.7.1.25
   ATP + APS -> 3-phosphoadenylylsulfate + ADP + H+  (cytosol)
   Genes: CDC62962.1

48. GTP:pyruvate 2-O-phosphotransferase, EC 2.7.1.40
   Pyruvate + GTP -> GDP + Phosphoenolpyruvate + H+  (cytosol)
   Genes: CDC63456.1

49. ATP:GTP 3'-diphosphotransferase, EC 2.7.6.5
   ATP + GTP -> Guanosine 5'-triphosphate,3'-diphosphate + AMP + 2 H+  (cytosol)
   Genes: CDC63216.1 or CDC64728.1

50. 2',3'-Cyclic AMP 3'-nucleotidohydrolase, EC 3.1.4.16
   2',3'-Cyclic AMP + H2O -> 3'-AMP + H+  (cytosol)
   Genes: CDC64735.1

51. 2',3'-Cyclic GMP 3'-nucleotidohydrolase, EC 3.1.4.16
   2',3'-Cyclic GMP + H2O -> Gp + H+  (cytosol)
   Genes: CDC64735.1

52. GTP phosphohydrolase (vesicle-releasing), EC 3.6.1.15, 3.6.1.5, 3.6.5.1
   H2O + GTP -> Phosphate + GDP + H+  (cytosol)
   Genes: CDC66124.1

53. GTP diphosphohydrolase (diphosphate-forming), EC 3.6.1.19, 3.6.1.8
   H2O + GTP -> PPi + 2 H+ + GMP  (cytosol)
   Genes: CDC64467.1

54. 2'-Deoxyguanosine 5'-diphosphate:oxidized-thioredoxin 2'-oxidoreductase, EC 1.17.4.1
   GDP + trdrd -> H2O + dGDP + trdox  (cytosol)
   Genes: CDC65184.1

55. ATP diphosphohydrolase (diphosphate-forming), EC 3.6.1.8
   H2O + ATP -> PPi + AMP + 2 H+  (cytosol)
   Genes: CDC64467.1

56. 2'-Deoxyinosine-5'-triphosphate pyrophosphohydrolase, EC 3.6.1.-, 3.6.1.19
   dITP + H2O -> dIMP + PPi + 2 H+  (cytosol)
   Genes: CDC65590.1

57. 2'-Deoxyadenosine 5'-triphosphate:oxydized-thioredoxin 2'-oxidoreductase, EC 1.17.4.2
   ATP + trdrd -> H2O + dATP + trdox  (cytosol)
   Genes: CDC64924.1 or CDC66165.1

58. rxn04457
   5-Hydroxy-2-oxo-4-ureido-2,5-dihydro-1H-imidazole-5-carboxylate -> (R)-Allantoin + CO2  (cytosol)

59. ATP:GDP phosphotransferase, EC 2.7.4.6
   ATP + GDP -> ADP + GTP  (cytosol)

60. ATP:deoxyadenosine 5'-phosphotransferase, EC 2.7.1.76
   ATP + Deoxyadenosine -> dAMP + ADP + H+  (cytosol)
   Genes: (CDC63888.1 or CDC66128.1) and (CDC63888.1 or CDC66128.1)

61. 2'-Deoxyadenosine 5'-monophosphate phosphohydrolase, EC 3.1.3.5
   H2O + dAMP -> Phosphate + Deoxyadenosine  (cytosol)
   Genes: CDC63685.1 or CDC64735.1 or CDC63390.1